Pathway: Base excision repair - Citrobacter amalonaticus FDAARGOS_165
KEGG pathway caf03410
Organism: Citrobacter amalonaticus FDAARGOS_165 (Prokaryotes > Bacteria > Enterobacteria > Citrobacter)
The steps and any description are KEGG's general ones. This genome's genes are matched to them by orthology.
Only part of this genome's gene assignments is listed here.
Class: Genetic Information Processing > Replication and repair

Base excision repair (BER) is the predominant DNA damage repair pathway for the processing of small base lesions, derived from oxidation and alkylation damages. BER is normally defined as DNA repair initiated by lesion-specific DNA glycosylases and completed by either of the two sub-pathways: short-patch BER where only one nucleotide is replaced and long-patch BER where 2-13 nucleotides are replaced. Each sub-pathway of BER relies on the formation of protein complexes that assemble at the site of the DNA lesion and facilitate repair in a coordinated fashion. This process of complex formation appears to provide an increase in specificity and efficiency to the BER pathway, thereby facilitating the maintenance of genome integrity by preventing the accumulation of highly toxic repair intermediates.

## Genes
* AL524_16410: exodeoxyribonuclease III [K01142; EC 3.1.11.2]
* AL524_11275: deoxyribonuclease IV [K01151; EC 3.1.21.2]
* AL524_02000: DNA-3-methyladenine glycosylase I [K01246; EC 3.2.2.20]
* AL524_11580: DNA-3-methyladenine glycosylase 2 [K01247; EC 3.2.2.21]
* AL524_02455: NAD-dependent DNA ligase LigB [K01972; EC 6.5.1.2]
* ligA (AL524_10000): NAD-dependent DNA ligase LigA [K01972; EC 6.5.1.2]
* AL524_03760: DNA polymerase I [K02335; EC 2.7.7.7]
* AL524_22775: adenine DNA glycosylase [K03575; EC 3.2.2.31]
* AL524_08905: uracil-DNA glycosylase [K03648; EC 3.2.2.27]
* AL524_23305: G/U mismatch-specific DNA glycosylase [K03649; EC 3.2.2.28]
* AL524_19140: endonuclease VIII [K05522; EC 3.2.2.-, 4.2.99.18]
* AL524_02400: bifunctional DNA-formamidopyrimidine glycosylase/DNA-(apurinic or apyrimidinic site) lyase [K10563; EC 3.2.2.23, 4.2.99.18]
* AL524_15765: endonuclease III [K10773; EC 3.2.2.-, 4.2.99.18]
